AGORA2 Cutibacterium acnes C1: Miscellaneous
Organism: Cutibacterium acnes C1
13 reactions and 20 genes.

1. Amide hydrolase (AMDH)
   Amide + H2O <=> R total + Ammonium  (cytosol)
   Genes: WP_015011650.1

2. cyclic 2,3-diphosphoglycerate synthase (CSDPGS)
   2,3-bisphosphonato-D-glycerate(5-) + ATP + H+ <=> ADP + Cyclic 2,3-bisphospho-D-glycerate + phosphate  (cytosol)
   Genes: PAC1_RS01830 or WP_002518734.1

3. D-Glyceraldehyde 3-phosphate phosphatase (GLYALDPP)
   L-arginine + Glyceraldehyde 3-phosphate <=> H+ + L-N2-(2-Carboxyethyl)arginine + phosphate  (cytosol)
   Genes: WP_015011571.1 or PAC1_RS06310

4. Carboxylic Acid Dissociation (H2CO3D), EC 4.2.1.1
   CO2 + H2O <=> H+ + Bicarbonate  (cytosol)
   Genes: WP_015011437.1 or WP_002519738.1
   MetaNetX MNXR2856

5. Peptidylproline Cis-Trans-Isomerase (HMR_9492), EC 5.2.1.8
   Peptidylproline-(Omega=0) <=> Peptidylproline-(Omega=180)  (cytosol)
   Genes: WP_002524421.1
   Rhea 16240; KEGG R04273

6. alcohol:NAD+ oxidoreductase (OHNADOR)
   2-Hydroxymethylnaphthalene + NAD+ <=> 2-Naphthaldehyde + H+ + NADH  (cytosol)
   Genes: WP_002515577.1 or PAC1_RS05535 or PAC1_RS10290 or PAC1_RS00125 or PAC1_RS02765 or WP_015011407.1

7. alcohol:NAD+ oxidoreductase (OHOR)
   1-Hydroxymethylnaphthalene + NAD+ <=> 1-Naphthaldehyde + H+ + NADH  (cytosol)
   Genes: PAC1_RS02765 or WP_015011407.1 or WP_002515577.1 or PAC1_RS05535 or PAC1_RS10290 or PAC1_RS00125

8. NAD+:peptide-diphthamide N-(ADP-D-ribosyl)transferase (PDT)
   NAD+ + Peptide diphthamide <=> H+ + Nicotinamide + Peptide N-(ADP-D-ribosyl)diphthamide  (cytosol)
   Genes: PAC1_RS07065 or WP_002516498.1

9. primary_alcohol:NAD+ oxidoreductase (POHNADOR)
   Primary alcohol + NAD+ <=> Aldehyde + H+ + NADH  (cytosol)
   Genes: WP_015011407.1 or PAC1_RS02765 or PAC1_RS00125 or PAC1_RS10290 or WP_002515577.1 or PAC1_RS05535

10. [Acetyl-CoA carboxylase] phosphate phosphohydrolase (PPH)
   [Acetyl-CoA carboxylase] phosphate + H2O <=> [Acetyl-CoA carboxylase] + H+ + phosphate  (cytosol)
   Genes: WP_002514537.1

11. Peroxidase (Multiple Substrates) (PRDX), EC 1.11.1.21, 1.11.1.6, 1.11.1.7
   Hydrogen peroxide + methanol => formaldehyde + 2 H2O  (cytosol)
   Genes: PAC1_RS00495 or WP_002535449.1
   Rhea 30694; KEGG R00602; MetaNetX MNXR103159

12. Secondary_alcohol:NAD+ oxidoreductase (SOHOR)
   Secondary alcohol + NAD+ <=> H+ + Ketone + NADH  (cytosol)
   Genes: PAC1_RS02765 or WP_015011407.1 or PAC1_RS00125 or WP_002515577.1 or PAC1_RS10290 or PAC1_RS05535

13. S-Adenosyl-L-methionine:tRNA-uridine 3-(3-amino-3-carboxypropyl)transferase (UACPT)
   tRNA-Uridine + S-Adenosyl-L-methionine <=> 5-Methylthioadenosine + 5 H+ + tRNA 3-(3-amino-3-carboxypropyl)-uridine  (cytosol)
   Genes: PAC1_RS03755

Genes: WP_015011650.1, PAC1_RS01830, WP_002518734.1, WP_015011571.1, PAC1_RS06310, WP_015011437.1, WP_002519738.1, WP_002524421.1, WP_002515577.1, PAC1_RS05535, PAC1_RS10290, PAC1_RS00125, PAC1_RS02765, WP_015011407.1, PAC1_RS07065, WP_002516498.1, WP_002514537.1, PAC1_RS00495, WP_002535449.1, PAC1_RS03755